One subsystem of 1496.6008.PATRIC.KEGGprot.bhi (csbl/cdifficile_diet_interactions), a genome-scale metabolic model of an organism or community that the file does not name: 40 reactions.
The model file names no subsystems; reactions are grouped by the subsystem or pathway that their identifiers have in BiGG, VMH, KEGG or MetaCyc, so a group may be only a fragment of its pathway.

1. -
   L-Glutamate [extracellular] + L-Proline [extracellular] <-> L-Glutamate [cytosol] + L-Proline [cytosol]

2. Aspartate-glutamate transporter
   L-Glutamate [extracellular] + L-Aspartate [extracellular] <-> L-Glutamate [cytosol] + L-Aspartate [cytosol]

3. Cotransport of L-phenylalanine and H+
   2 L-Phenylalanine [extracellular] + 2 H+ [extracellular] <-> 2 L-Phenylalanine [cytosol] + 2 H+ [cytosol]

4. magnesium transport in/out via permease (no H+), EC 1.A.35.-.-
   Mg [extracellular] <-> Mg [cytosol]

5. tryptophan uptake
   L-Tryptophan [extracellular] <-> L-Tryptophan [cytosol]

6. sodium proton antiporter (H:NA is 1.5) (periplasm)
   2 Na+ [extracellular] + 3 H+ [extracellular] <-> 2 Na+ [cytosol] + 3 H+ [cytosol]

7. RXN0-5267.cp
   4 H+ [extracellular] <-> 4 H+ [cytosol]

8. Nitrite reductase (Menaquinol-8)
   Nitrite [extracellular] + 3 Menaquinol 8 [extracellular] + H+ [extracellular] -> 3 Menaquinone 8 [cytosol] + 2 H2O [cytosol] + NH3 [cytosol]

9. Trithionate Reductase
   Trithionate [extracellular] + Menaquinol 8 [extracellular] <-> Sulfite [cytosol] + H2S2O3 [cytosol] + Menaquinone 8 [cytosol]

10. Cotransport of L-leucine and H+
   2 L-Leucine [extracellular] + 2 H+ [extracellular] <-> 2 L-Leucine [cytosol] + 2 H+ [cytosol]

11. L-isoleucine transport via diffusion (extracellular to periplasm)
   L-Isoleucine [extracellular] <-> L-Isoleucine [cytosol]

12. Vitamin B6 Transport (Plasma Membrane)
   Pyridoxol [extracellular] <-> Pyridoxol [cytosol]

13. Trans-Rxnbwi-115362.Ce.Maizeexp.Val_Val
   L-Valine [extracellular] <-> L-Valine [cytosol]

14. manganese transport in via permease (no H+)
   Mn2+ [extracellular] <-> Mn2+ [cytosol]

15. L-lysine transport via diffusion (extracellular to periplasm)
   L-Lysine [extracellular] <-> L-Lysine [cytosol]

16. L-arginine transport via diffusion (extracellular to periplasm)
   L-Arginine [extracellular] <-> L-Arginine [cytosol]

17. sodium independent glutamine/arginine exchange
   L-Arginine [extracellular] + L-Glutamine [extracellular] <-> L-Arginine [cytosol] + L-Glutamine [cytosol]

18. Folate Transport (Plasma Membrane)
   Folate [extracellular] <-> Folate [cytosol]

19. cytosine transport via diffusion (extracellular to periplasm)
   Cytosine [extracellular] <-> Cytosine [cytosol]

20. Cotransport of L-histidine and H+
   2 H+ [extracellular] + 2 L-Histidine [extracellular] <-> 2 H+ [cytosol] + 2 L-Histidine [cytosol]

21. Nicotinamide Transport
   Nicotinamide [extracellular] <-> Nicotinamide [cytosol]

22. Riboflavin permease
   Riboflavin [extracellular] <-> Riboflavin [cytosol]

23. Glucose-6-phosphate transport via phosphate antiport
   D-glucose-6-phosphate [extracellular] + 2 Phosphate [extracellular] <-> 2 Phosphate [cytosol] + D-glucose-6-phosphate [cytosol]

24. D-Glucose 6-phosphate transport via proton symport
   H+ [extracellular] + D-glucose-6-phosphate [extracellular] <-> H+ [cytosol] + D-glucose-6-phosphate [cytosol]

25. Cotransport of L-methionine and H+
   2 L-Methionine [extracellular] + 2 H+ [extracellular] <-> 2 L-Methionine [cytosol] + 2 H+ [cytosol]

26. Chloride/Proton Antiport
   2 Cl- [extracellular] + H+ [extracellular] <-> H+ [cytosol] + 2 Cl- [cytosol]

27. TRANS-RXN0-240.cp
   BIOT [extracellular] <-> BIOT [cytosol]

28. Trans-Rxnbwi-115454.Ce
   Sucrose [extracellular] <-> Sucrose [cytosol]

29. L-tyrosine transport via diffusion (extracellular to periplasm)
   L-Tyrosine [extracellular] <-> L-Tyrosine [cytosol]

30. cobalt (Co+2) transport via diffusion (extracellular to periplasm)
   Co2+ [extracellular] <-> Co2+ [cytosol]

31. calcium (Ca+2) transport via diffusion (extracellular to periplasm)
   Ca2+ [extracellular] <-> Ca2+ [cytosol]

32. Pantothenate Transporter (Plasma Membrane)
   PAN [extracellular] <-> PAN [cytosol]

33. Hypoxanthine transport via diffusion (extracellular to periplasm)
   HYXN [extracellular] <-> HYXN [cytosol]

34. Cotransport of L-cysteine and H+
   2 H+ [extracellular] + 2 L-Cysteine [extracellular] <-> 2 H+ [cytosol] + 2 L-Cysteine [cytosol]

35. Cotransport of L-serine and H+
   2 L-Serine [extracellular] + 2 H+ [extracellular] <-> 2 L-Serine [cytosol] + 2 H+ [cytosol]

36. Cotransport of L-glycine and H+
   2 Glycine [extracellular] + 2 H+ [extracellular] <-> 2 Glycine [cytosol] + 2 H+ [cytosol]

37. D-Glucose Transport Via Pep:Pyr Pts
   D-Glucose [extracellular] + Phosphoenolpyruvate [cytosol] -> Pyruvate [cytosol] + D-glucose-6-phosphate [cytosol]

38. Trans-Rxnbwi-115637.Ce.Maizeexp.Thr_Thr
   H+ [extracellular] + L-Threonine [extracellular] <-> H+ [cytosol] + L-Threonine [cytosol]

39. Cotransport of L-alanine and H+
   2 L-Alanine [extracellular] + 2 H+ [extracellular] <-> 2 L-Alanine [cytosol] + 2 H+ [cytosol]

40. Trans-Rxnbwi-115362.Ce.Maizeexp.Asn_Asn
   L-Asparagine [extracellular] <-> L-Asparagine [cytosol]

Subsystem: Transport